iCTH775 (maranasgroup/iCTH669): Pentose phosphate pathway
Organism: an organism or community that the file does not name
5 reactions and 7 genes.
The model file names no subsystems; reactions are grouped by the subsystem or pathway that their identifiers have in BiGG, VMH, KEGG or MetaCyc, so a group may be only a fragment of its pathway.

- Glyceraldehyde3 phosphate c + Sedoheptulose7 phosphate c <=> ribose 5 phosphate c + D Xylulose5 phosphate c in the cytosol. Transketolase (EC 2.2.1.1), encoded by CLO1313_RS00385_CDS_1 or CLO1313_RS00390_CDS_1 or CLO1313_RS01525_CDS_1 or CLO1313_RS01530_CDS_1.
- ribose 5 phosphate c <=> D Ribulose 5 phosphate c in the cytosol. Ribose-5-phosphate isomerase (EC 5.3.1.6), encoded by CLO1313_RS00950_CDS_1.
- D Ribulose 5 phosphate c <=> D Xylulose5 phosphate c in the cytosol. Ribulose 5-phosphate 3-epimerase (EC 5.1.3.1), encoded by CLO1313_RS08390_CDS_1.
- D fructose 6 phosphate c + Glyceraldehyde3 phosphate c <=> D Erythrose4 phosphate c + D Xylulose5 phosphate c in the cytosol. Transketolase (EC 2.2.1.1), encoded by CLO1313_RS00385_CDS_1 or CLO1313_RS00390_CDS_1 or CLO1313_RS01525_CDS_1 or CLO1313_RS01530_CDS_1.
- Sedoheptulose 1 7 bisphosphate c <=> Glycerone phosphate c + D Erythrose4 phosphate c in the cytosol. Sedoheptulose 1,7-bisphosphate D-glyceraldehyde-3-phosphate-lyase (EC 4.1.2.13), encoded by CLO1313_RS09480_CDS_1.